AGORA2 Escherichia coli 99 1762: Transport, periplasmatic (part 6 of 6)
Organism: Escherichia coli 99 1762
1139 reactions.

- H+ [periplasm] + SCH 57871 Glucuronide [periplasm] -> H+ [cytosol] + SCH 57871 Glucuronide [cytosol]. Glucuronate transport in via proton symport SCH 57871 Glucuronide, periplasmatic, no gene assigned.
- SCH 57871 [cytosol] -> SCH 57871 [periplasm]. beta-glucuronidase reaction product export SCH 57871, periplasmatic, no gene assigned.
- SCH 57871 [extracellular space] <-> SCH 57871 [periplasm]. SCH 57871 diffusion extracellular to periplasm, no gene assigned.
- selenite [extracellular space] <-> selenite [periplasm]. selenite diffusion extracellular to periplasm, no gene assigned.
- selenate [extracellular space] <-> selenate [periplasm]. selenate diffusion extracellular to periplasm, no gene assigned.
- D-serine [extracellular space] <-> D-serine [periplasm]. D-serine diffusion extracellular to periplasm, no gene assigned.
- H+ [periplasm] + D-serine [periplasm] <-> H+ [cytosol] + D-serine [cytosol]. d_Serine transport via proton symport, periplasmatic, no gene assigned.
- L-serine [extracellular space] <-> L-serine [periplasm]. L-serine diffusion extracellular to periplasm, no gene assigned.
- H+ [periplasm] + L-serine [periplasm] -> H+ [cytosol] + L-serine [cytosol]. Major Facilitator (Mfs) Tcdb:2.A.18.8.1, periplasmatic, no gene assigned.
- L-serine [periplasm] <-> L-serine [cytosol]. Major Facilitator (Mfs) Tcdb:2.A.1.44.1, periplasmatic, no gene assigned.
- Nw 1689 Acyl Glucuronide [extracellular space] <-> Nw 1689 Acyl Glucuronide [periplasm]. Nw 1689 Acyl Glucuronide diffusion extracellular to periplasm, no gene assigned.
- H+ [periplasm] + Nw 1689 Acyl Glucuronide [periplasm] -> H+ [cytosol] + Nw 1689 Acyl Glucuronide [cytosol]. Glucuronate transport in via proton symport Nw 1689 Acyl Glucuronide, periplasmatic, no gene assigned.
- Nw 1689 (N-Dealkylated Safinamide) [cytosol] -> Nw 1689 (N-Dealkylated Safinamide) [periplasm]. beta-glucuronidase reaction product export Nw 1689 (N-Dealkylated Safinamide), periplasmatic, no gene assigned.
- Nw 1689 (N-Dealkylated Safinamide) [extracellular space] <-> Nw 1689 (N-Dealkylated Safinamide) [periplasm]. Nw 1689 (N-Dealkylated Safinamide) diffusion extracellular to periplasm, no gene assigned.
- Sulfathiazole Glucuronide [extracellular space] <-> Sulfathiazole Glucuronide [periplasm]. Sulfathiazole Glucuronide diffusion extracellular to periplasm, no gene assigned.
- H+ [periplasm] + Sulfathiazole Glucuronide [periplasm] -> H+ [cytosol] + Sulfathiazole Glucuronide [cytosol]. Glucuronate transport in via proton symport Sulfathiazole Glucuronide, periplasmatic, no gene assigned.
- Sulfathiazole [cytosol] -> Sulfathiazole [periplasm]. beta-glucuronidase reaction product export Sulfathiazole, periplasmatic, no gene assigned.
- Sulfathiazole [extracellular space] <-> Sulfathiazole [periplasm]. Sulfathiazole diffusion extracellular to periplasm, no gene assigned.
- Siroheme [extracellular space] <-> Siroheme [periplasm]. Siroheme diffusion extracellular to periplasm, no gene assigned.
- ATP [cytosol] + H2O [cytosol] + Siroheme [periplasm] -> ADP [cytosol] + H+ [cytosol] + phosphate [cytosol] + Siroheme [cytosol]. Siroheme transport via ABC system, periplasmatic, no gene assigned.
- simvastatin-acyl-glucuronide [extracellular space] <-> simvastatin-acyl-glucuronide [periplasm]. simvastatin-acyl-glucuronide diffusion extracellular to periplasm, no gene assigned.
- H+ [periplasm] + simvastatin-acyl-glucuronide [periplasm] -> H+ [cytosol] + simvastatin-acyl-glucuronide [cytosol]. Glucuronate transport in via proton symport simvastatin-acyl-glucuronide, periplasmatic, no gene assigned.
- 2-Sulfamoylacetylphenol Glucuronide [extracellular space] <-> 2-Sulfamoylacetylphenol Glucuronide [periplasm]. 2-Sulfamoylacetylphenol Glucuronide diffusion extracellular to periplasm, no gene assigned.
- H+ [periplasm] + 2-Sulfamoylacetylphenol Glucuronide [periplasm] -> H+ [cytosol] + 2-Sulfamoylacetylphenol Glucuronide [cytosol]. Glucuronate transport in via proton symport 2-Sulfamoylacetylphenol Glucuronide, periplasmatic, no gene assigned.
- 2-Sulfamoylacetylphenol [cytosol] -> 2-Sulfamoylacetylphenol [periplasm]. beta-glucuronidase reaction product export 2-Sulfamoylacetylphenol, periplasmatic, no gene assigned.
- 2-Sulfamoylacetylphenol [extracellular space] <-> 2-Sulfamoylacetylphenol [periplasm]. 2-Sulfamoylacetylphenol diffusion extracellular to periplasm, no gene assigned.
- simvastatin dihydroxy acid form [cytosol] -> simvastatin dihydroxy acid form [periplasm]. beta-glucuronidase reaction product export simvastatin dihydroxy acid form, periplasmatic, no gene assigned.
- simvastatin dihydroxy acid form [extracellular space] <-> simvastatin dihydroxy acid form [periplasm]. simvastatin dihydroxy acid form diffusion extracellular to periplasm, no gene assigned.
- SN38 glucuronide [extracellular space] <-> SN38 glucuronide [periplasm]. SN38 glucuronide diffusion extracellular to periplasm, no gene assigned.
- H+ [periplasm] + SN38 glucuronide [periplasm] -> H+ [cytosol] + SN38 glucuronide [cytosol]. Glucuronate transport in via proton symport SN38 glucuronide, periplasmatic, no gene assigned.
- SN-38 [cytosol] -> SN-38 [periplasm]. beta-glucuronidase reaction product export SN-38 (active metabolite of irinotecan), periplasmatic, no gene assigned.
- SN-38 [extracellular space] <-> SN-38 [periplasm]. SN-38 diffusion extracellular to periplasm, no gene assigned.
- sulfate [extracellular space] <-> sulfate [periplasm]. sulfate diffusion extracellular to periplasm, no gene assigned.
- H+ [periplasm] + sulfate [periplasm] <-> H+ [cytosol] + sulfate [cytosol]. sulfate transport in via proton symport, periplasmatic, no gene assigned.
- ATP [cytosol] + H2O [cytosol] + sulfate [periplasm] -> ADP [cytosol] + H+ [cytosol] + phosphate [cytosol] + sulfate [cytosol]. sulfate transport via ABC system, periplasmatic (EC 3.6.3.25), no gene assigned.
- Spermidine [extracellular space] <-> Spermidine [periplasm]. Spermidine diffusion extracellular to periplasm, no gene assigned.
- ATP [cytosol] + H2O [cytosol] + Spermidine [periplasm] -> ADP [cytosol] + H+ [cytosol] + phosphate [cytosol] + Spermidine [cytosol]. spermidine transport via ABC system, periplasmatic (EC 3.6.3.31), no gene assigned.
- Sulfinpyrazone Glucuronide [extracellular space] <-> Sulfinpyrazone Glucuronide [periplasm]. Sulfinpyrazone Glucuronide diffusion extracellular to periplasm, no gene assigned.
- H+ [periplasm] + Sulfinpyrazone Glucuronide [periplasm] -> H+ [cytosol] + Sulfinpyrazone Glucuronide [cytosol]. Glucuronate transport in via proton symport Sulfinpyrazone Glucuronide, periplasmatic, no gene assigned.
- Sulfinpyrazone Sulfone Glucuronide [extracellular space] <-> Sulfinpyrazone Sulfone Glucuronide [periplasm]. Sulfinpyrazone Sulfone Glucuronide diffusion extracellular to periplasm, no gene assigned.
- H+ [periplasm] + Sulfinpyrazone Sulfone Glucuronide [periplasm] -> H+ [cytosol] + Sulfinpyrazone Sulfone Glucuronide [cytosol]. Glucuronate transport in via proton symport Sulfinpyrazone Sulfone Glucuronide, periplasmatic, no gene assigned.
- Sulfinpyrazone Sulfone [cytosol] -> Sulfinpyrazone Sulfone [periplasm]. beta-glucuronidase reaction product export Sulfinpyrazone Sulfone, periplasmatic, no gene assigned.
- Sulfinpyrazone Sulfone [extracellular space] <-> Sulfinpyrazone Sulfone [periplasm]. Sulfinpyrazone Sulfone diffusion extracellular to periplasm, no gene assigned.
- Sulfinpyrazone [cytosol] -> Sulfinpyrazone [periplasm]. beta-glucuronidase reaction product export Sulfinpyrazone, periplasmatic, no gene assigned.
- Sulfinpyrazone [extracellular space] <-> Sulfinpyrazone [periplasm]. Sulfinpyrazone diffusion extracellular to periplasm, no gene assigned.
- Sitagliptin M3 (Ether Glucuronide Conjugate Of A Hydroxylated Derivative) [extracellular space] <-> Sitagliptin M3 (Ether Glucuronide Conjugate Of A Hydroxylated Derivative) [periplasm]. Sitagliptin M3 (Ether Glucuronide Conjugate Of A Hydroxylated Derivative) diffusion extracellular to periplasm, no gene assigned.
- H+ [periplasm] + Sitagliptin M3 (Ether Glucuronide Conjugate Of A Hydroxylated Derivative) [periplasm] -> H+ [cytosol] + Sitagliptin M3 (Ether Glucuronide Conjugate Of A Hydroxylated Derivative) [cytosol]. Glucuronate transport in via proton symport Sitagliptin M3 (Ether Glucuronide Conjugate Of A Hydroxylated Derivative), periplasm... <Preview truncated at 128 characters>, no gene assigned.
- Sitagliptin M4 (N-Carbomyl Glucuronide Conjugate) [extracellular space] <-> Sitagliptin M4 (N-Carbomyl Glucuronide Conjugate) [periplasm]. Sitagliptin M4 (N-Carbomyl Glucuronide Conjugate) diffusion extracellular to periplasm, no gene assigned.
- H+ [periplasm] + Sitagliptin M4 (N-Carbomyl Glucuronide Conjugate) [periplasm] -> H+ [cytosol] + Sitagliptin M4 (N-Carbomyl Glucuronide Conjugate) [cytosol]. Glucuronate transport in via proton symport Sitagliptin M4 (N-Carbomyl Glucuronide Conjugate), periplasmatic, no gene assigned.
- Sitagliptin [cytosol] -> Sitagliptin [periplasm]. beta-glucuronidase reaction product export Sitagliptin, periplasmatic, no gene assigned.
- Sitagliptin [extracellular space] <-> Sitagliptin [periplasm]. Sitagliptin diffusion extracellular to periplasm, no gene assigned.
- Sucrose [extracellular space] <-> Sucrose [periplasm]. Sucrose diffusion extracellular to periplasm, no gene assigned.
- Phosphoenolpyruvate [cytosol] + Sucrose [periplasm] -> Pyruvate [cytosol] + Sucrose 6-phosphate [cytosol]. sucrose transport via PEP:Pyr PTS, periplasmatic, no gene assigned.
- sulfoacetate [extracellular space] <-> sulfoacetate [periplasm]. sulfoacetate diffusion extracellular to periplasm, no gene assigned.
- ATP [cytosol] + H2O [cytosol] + sulfoacetate [periplasm] -> ADP [cytosol] + H+ [cytosol] + phosphate [cytosol] + sulfoacetate [cytosol]. sulfoacetate transport via ABC system, periplasmatic, no gene assigned.
- S-4-Hydroxywarfarin Glucuronate [extracellular space] <-> S-4-Hydroxywarfarin Glucuronate [periplasm]. S-4-Hydroxywarfarin Glucuronate diffusion extracellular to periplasm, no gene assigned.
- S-4-Hydroxywarfarin Glucuronate [periplasm] + H+ [periplasm] -> S-4-Hydroxywarfarin Glucuronate [cytosol] + H+ [cytosol]. Glucuronate transport in via proton symport S-4-Hydroxywarfarin Glucuronate, periplasmatic, no gene assigned.
- S-4-Hydroxywarfarin [cytosol] -> S-4-Hydroxywarfarin [periplasm]. beta-glucuronidase reaction product export S-4-Hydroxywarfarin, periplasmatic, no gene assigned.
- S-4-Hydroxywarfarin [extracellular space] <-> S-4-Hydroxywarfarin [periplasm]. S-4-Hydroxywarfarin diffusion extracellular to periplasm, no gene assigned.
- S-6-Hydroxywarfarin Glucuronate [extracellular space] <-> S-6-Hydroxywarfarin Glucuronate [periplasm]. S-6-Hydroxywarfarin Glucuronate diffusion extracellular to periplasm, no gene assigned.
- S-6-Hydroxywarfarin Glucuronate [periplasm] + H+ [periplasm] -> S-6-Hydroxywarfarin Glucuronate [cytosol] + H+ [cytosol]. Glucuronate transport in via proton symport S-6-Hydroxywarfarin Glucuronate, periplasmatic, no gene assigned.
- S-6-Hydroxywarfarin [cytosol] -> S-6-Hydroxywarfarin [periplasm]. beta-glucuronidase reaction product export S-6-Hydroxywarfarin, periplasmatic, no gene assigned.
- S-6-Hydroxywarfarin [extracellular space] <-> S-6-Hydroxywarfarin [periplasm]. S-6-Hydroxywarfarin diffusion extracellular to periplasm, no gene assigned.
- D-Tagaturonate [extracellular space] <-> D-Tagaturonate [periplasm]. D-Tagaturonate diffusion extracellular to periplasm, no gene assigned.
- ATP [cytosol] + H2O [cytosol] + D-Tagaturonate [periplasm] -> ADP [cytosol] + H+ [cytosol] + phosphate [cytosol] + D-Tagaturonate [cytosol]. D-Tagaturonate transport via ABC system, periplasmatic, no gene assigned.
- N-(2-Methyl-3-Chlorophenyl)-Anthranilic Acid [extracellular space] <-> N-(2-Methyl-3-Chlorophenyl)-Anthranilic Acid [periplasm]. N-(2-Methyl-3-Chlorophenyl)-Anthranilic Acid diffusion extracellular to periplasm, no gene assigned.
- H+ [periplasm] + N-(2-Methyl-3-Chlorophenyl)-Anthranilic Acid [periplasm] -> H+ [cytosol] + N-(2-Methyl-3-Chlorophenyl)-Anthranilic Acid [cytosol]. Glucuronate transport in via proton symport N-(2-Methyl-3-Chlorophenyl)-Anthranilic Acid, periplasmatic, no gene assigned.
- Taurine [extracellular space] <-> Taurine [periplasm]. Taurine diffusion extracellular to periplasm, no gene assigned.
- ATP [cytosol] + H2O [cytosol] + Taurine [periplasm] -> ADP [cytosol] + H+ [cytosol] + phosphate [cytosol] + Taurine [cytosol]. taurine transport via ABC system, periplasmatic (EC 3.6.3.36), no gene assigned.
- taurocholate [extracellular space] <-> taurocholate [periplasm]. Taurocholate diffusion extracellular to periplasm, no gene assigned.
- taurochenodeoxycholate [extracellular space] <-> taurochenodeoxycholate [periplasm]. taurochenodeoxycholate diffusion extracellular to periplasm, no gene assigned.
- Taurodeoxycholic acid [extracellular space] <-> Taurodeoxycholic acid [periplasm]. Taurodeoxycholic acid diffusion extracellular to periplasm, no gene assigned.
- Troglitazone Glucuronide [extracellular space] <-> Troglitazone Glucuronide [periplasm]. Troglitazone Glucuronide diffusion extracellular to periplasm, no gene assigned.
- H+ [periplasm] + Troglitazone Glucuronide [periplasm] -> H+ [cytosol] + Troglitazone Glucuronide [cytosol]. Glucuronate transport in via proton symport Troglitazone Glucuronide, periplasmatic, no gene assigned.
- Troglitazone [cytosol] -> Troglitazone [periplasm]. beta-glucuronidase reaction product export Troglitazone, periplasmatic, no gene assigned.
- Troglitazone [extracellular space] <-> Troglitazone [periplasm]. Troglitazone diffusion extracellular to periplasm, no gene assigned.
- 5,6,7,8-Tetrahydrofolate [cytosol] -> 5,6,7,8-Tetrahydrofolate [periplasm]. Tetrahydrofolate secretion, periplasmatic, no gene assigned.
- 5,6,7,8-Tetrahydrofolate [extracellular space] <-> 5,6,7,8-Tetrahydrofolate [periplasm]. 5,6,7,8-Tetrahydrofolate diffusion extracellular to periplasm, no gene assigned.
- Thiamin [extracellular space] <-> Thiamin [periplasm]. Thiamin diffusion extracellular to periplasm, no gene assigned.
- ATP [cytosol] + H2O [cytosol] + Thiamin [periplasm] -> ADP [cytosol] + H+ [cytosol] + phosphate [cytosol] + Thiamin [cytosol]. thiamine transport via ABC system, periplasmatic, no gene assigned.
- Thiamin [cytosol] -> Thiamin [periplasm]. Thiamine export via diffusion, periplasmatic, no gene assigned.
- L-threonine [extracellular space] <-> L-threonine [periplasm]. L-threonine diffusion extracellular to periplasm, no gene assigned.
- H+ [periplasm] + L-threonine [periplasm] <-> H+ [cytosol] + L-threonine [cytosol]. L-threonine reversible transport via proton symport, periplasmatic, no gene assigned.
- thiomethyl-sulphoxide-conjugate-acetaminophen [cytosol] -> thiomethyl-sulphoxide-conjugate-acetaminophen [periplasm]. beta-glucuronidase reaction product export thiomethyl-sulphoxide-conjugate-acetaminophen, periplasmatic, no gene assigned.
- thiomethyl-sulphoxide-conjugate-acetaminophen [extracellular space] <-> thiomethyl-sulphoxide-conjugate-acetaminophen [periplasm]. thiomethyl-sulphoxide-conjugate-acetaminophen diffusion extracellular to periplasm, no gene assigned.
- Thymidine [extracellular space] <-> Thymidine [periplasm]. Thymidine diffusion extracellular to periplasm, no gene assigned.
- H+ [periplasm] + Thymidine [periplasm] <-> H+ [cytosol] + Thymidine [cytosol]. Thymidine Transport in via Proton Symport Reversible, periplasmatic, no gene assigned.
- Sodium [periplasm] + Thymidine [periplasm] -> Sodium [cytosol] + Thymidine [cytosol]. Thymidine Transport in via Sodium Symport, periplasmatic, no gene assigned.
- Tolfenamic Acid 1A [cytosol] -> Tolfenamic Acid 1A [periplasm]. beta-glucuronidase reaction product export Tolfenamic Acid 1A, periplasmatic, no gene assigned.
- Tolfenamic Acid 1A [extracellular space] <-> Tolfenamic Acid 1A [periplasm]. Tolfenamic Acid 1A diffusion extracellular to periplasm, no gene assigned.
- Tolfenamic Acid 1B [cytosol] -> Tolfenamic Acid 1B [periplasm]. beta-glucuronidase reaction product export Tolfenamic Acid 1B, periplasmatic, no gene assigned.
- Tolfenamic Acid 1B [extracellular space] <-> Tolfenamic Acid 1B [periplasm]. Tolfenamic Acid 1B diffusion extracellular to periplasm, no gene assigned.
- Tolfenamic Acid 1X [cytosol] -> Tolfenamic Acid 1X [periplasm]. beta-glucuronidase reaction product export Tolfenamic Acid 1X, periplasmatic, no gene assigned.
- Tolfenamic Acid 1X [extracellular space] <-> Tolfenamic Acid 1X [periplasm]. Tolfenamic Acid 1X diffusion extracellular to periplasm, no gene assigned.
- Tolfenamic Acid 2A [cytosol] -> Tolfenamic Acid 2A [periplasm]. beta-glucuronidase reaction product export Tolfenamic Acid 2A, periplasmatic, no gene assigned.
- Tolfenamic Acid 2A [extracellular space] <-> Tolfenamic Acid 2A [periplasm]. Tolfenamic Acid 2A diffusion extracellular to periplasm, no gene assigned.
- Tolfenamic Acid 2 [cytosol] -> Tolfenamic Acid 2 [periplasm]. beta-glucuronidase reaction product export Tolfenamic Acid 2, periplasmatic, no gene assigned.
- Tolfenamic Acid 2 [extracellular space] <-> Tolfenamic Acid 2 [periplasm]. Tolfenamic Acid 2 diffusion extracellular to periplasm, no gene assigned.
- Tolfenamic Acid 3 [cytosol] -> Tolfenamic Acid 3 [periplasm]. beta-glucuronidase reaction product export Tolfenamic Acid 3, periplasmatic, no gene assigned.
- Tolfenamic Acid 3 [extracellular space] <-> Tolfenamic Acid 3 [periplasm]. Tolfenamic Acid 3 diffusion extracellular to periplasm, no gene assigned.
- Tolfenamic Acid 4 [cytosol] -> Tolfenamic Acid 4 [periplasm]. beta-glucuronidase reaction product export Tolfenamic Acid 4, periplasmatic, no gene assigned.
- Tolfenamic Acid 4 [extracellular space] <-> Tolfenamic Acid 4 [periplasm]. Tolfenamic Acid 4 diffusion extracellular to periplasm, no gene assigned.
- N-(2-Hydroxymethyl-3-Chlorophenyl)-Anthranilic Acid [extracellular space] <-> N-(2-Hydroxymethyl-3-Chlorophenyl)-Anthranilic Acid [periplasm]. N-(2-Hydroxymethyl-3-Chlorophenyl)-Anthranilic Acid  diffusion extracellular to periplasm, no gene assigned.
- H+ [periplasm] + N-(2-Hydroxymethyl-3-Chlorophenyl)-Anthranilic Acid [periplasm] -> H+ [cytosol] + N-(2-Hydroxymethyl-3-Chlorophenyl)-Anthranilic Acid [cytosol]. Glucuronate transport in via proton symport N-(2-Hydroxymethyl-3-Chlorophenyl)-Anthranilic Acid, periplasmatic, no gene assigned.
- N-(2-Hydroxymethyl-3-Chloro-4-Hydroxyphenyl)-Anthranilic Acid [extracellular space] <-> N-(2-Hydroxymethyl-3-Chloro-4-Hydroxyphenyl)-Anthranilic Acid [periplasm]. N-(2-Hydroxymethyl-3-Chloro-4-Hydroxyphenyl)-Anthranilic Acid  diffusion extracellular to periplasm, no gene assigned.
- H+ [periplasm] + N-(2-Hydroxymethyl-3-Chloro-4-Hydroxyphenyl)-Anthranilic Acid [periplasm] -> H+ [cytosol] + N-(2-Hydroxymethyl-3-Chloro-4-Hydroxyphenyl)-Anthranilic Acid [cytosol]. Glucuronate transport in via proton symport N-(2-Hydroxymethyl-3-Chloro-4-Hydroxyphenyl)-Anthranilic Acid, periplasmatic, no gene assigned.
- N-(2-Formyl-3-Chlorophenyl) Anthranilic Acid [extracellular space] <-> N-(2-Formyl-3-Chlorophenyl) Anthranilic Acid [periplasm]. N-(2-Formyl-3-Chlorophenyl) Anthranilic Acid  diffusion extracellular to periplasm, no gene assigned.
- H+ [periplasm] + N-(2-Formyl-3-Chlorophenyl) Anthranilic Acid [periplasm] -> H+ [cytosol] + N-(2-Formyl-3-Chlorophenyl) Anthranilic Acid [cytosol]. Glucuronate transport in via proton symport N-(2-Formyl-3-Chlorophenyl) Anthranilic Acid, periplasmatic, no gene assigned.
- Tolfenamic Acid M4A [extracellular space] <-> Tolfenamic Acid M4A [periplasm]. Tolfenamic Acid M4A diffusion extracellular to periplasm, no gene assigned.
- H+ [periplasm] + Tolfenamic Acid M4A [periplasm] -> H+ [cytosol] + Tolfenamic Acid M4A [cytosol]. Glucuronate transport in via proton symport Tolfenamic Acid M4A, periplasmatic, no gene assigned.
- N-(2-Methyl-3- Chloro-4-Hydroxyphenyl)-Anthranilic Acid [extracellular space] <-> N-(2-Methyl-3- Chloro-4-Hydroxyphenyl)-Anthranilic Acid [periplasm]. N-(2-Methyl-3- Chloro-4-Hydroxyphenyl)-Anthranilic Acid  diffusion extracellular to periplasm, no gene assigned.
- H+ [periplasm] + N-(2-Methyl-3- Chloro-4-Hydroxyphenyl)-Anthranilic Acid [periplasm] -> H+ [cytosol] + N-(2-Methyl-3- Chloro-4-Hydroxyphenyl)-Anthranilic Acid [cytosol]. Glucuronate transport in via proton symport N-(2-Methyl-3- Chloro-4-Hydroxyphenyl)-Anthranilic Acid, periplasmatic, no gene assigned.
- Tolfenamic Acid M5A [extracellular space] <-> Tolfenamic Acid M5A [periplasm]. Tolfenamic Acid M5A diffusion extracellular to periplasm, no gene assigned.
- H+ [periplasm] + Tolfenamic Acid M5A [periplasm] -> H+ [cytosol] + Tolfenamic Acid M5A [cytosol]. Glucuronate transport in via proton symport Tolfenamic Acid M5A, periplasmatic, no gene assigned.
- Tolfenamic Acid M5B [extracellular space] <-> Tolfenamic Acid M5B [periplasm]. Tolfenamic Acid M5B diffusion extracellular to periplasm, no gene assigned.
- H+ [periplasm] + Tolfenamic Acid M5B [periplasm] -> H+ [cytosol] + Tolfenamic Acid M5B [cytosol]. Glucuronate transport in via proton symport Tolfenamic Acid M5B, periplasmatic, no gene assigned.
- N-(2-Methyl-3-Chloro-5-Hydroxyphenyl)-Anthranilic Acid [extracellular space] <-> N-(2-Methyl-3-Chloro-5-Hydroxyphenyl)-Anthranilic Acid [periplasm]. N-(2-Methyl-3-Chloro-5-Hydroxyphenyl)-Anthranilic Acid  diffusion extracellular to periplasm, no gene assigned.
- H+ [periplasm] + N-(2-Methyl-3-Chloro-5-Hydroxyphenyl)-Anthranilic Acid [periplasm] -> H+ [cytosol] + N-(2-Methyl-3-Chloro-5-Hydroxyphenyl)-Anthranilic Acid [cytosol]. Glucuronate transport in via proton symport N-(2-Methyl-3-Chloro-5-Hydroxyphenyl)-Anthranilic Acid, periplasmatic, no gene assigned.
- N-(2-Methyl-3-Chloro-5-Hydroxyphenyl)-Anthranilic Acid [cytosol] -> N-(2-Methyl-3-Chloro-5-Hydroxyphenyl)-Anthranilic Acid [periplasm]. beta-glucuronidase reaction product export N-(2-Methyl-3-Chloro-5-Hydroxyphenyl)-Anthranilic Acid, periplasmatic, no gene assigned.
- N-(2-Carboxy-3-Chlorophenyl)-Anthranilic Acid [extracellular space] <-> N-(2-Carboxy-3-Chlorophenyl)-Anthranilic Acid [periplasm]. N-(2-Carboxy-3-Chlorophenyl)-Anthranilic Acid  diffusion extracellular to periplasm, no gene assigned.
- H+ [periplasm] + N-(2-Carboxy-3-Chlorophenyl)-Anthranilic Acid [periplasm] -> H+ [cytosol] + N-(2-Carboxy-3-Chlorophenyl)-Anthranilic Acid [cytosol]. Glucuronate transport in via proton symport N-(2-Carboxy-3-Chlorophenyl)-Anthranilic Acid, periplasmatic, no gene assigned.
- N-(2-Methyl-3-Chloro-4-Metoxyphenyl)-Anthranilic Acid [extracellular space] <-> N-(2-Methyl-3-Chloro-4-Metoxyphenyl)-Anthranilic Acid [periplasm]. N-(2-Methyl-3-Chloro-4-Metoxyphenyl)-Anthranilic Acid  diffusion extracellular to periplasm, no gene assigned.
- H+ [periplasm] + N-(2-Methyl-3-Chloro-4-Metoxyphenyl)-Anthranilic Acid [periplasm] -> H+ [cytosol] + N-(2-Methyl-3-Chloro-4-Metoxyphenyl)-Anthranilic Acid [cytosol]. Glucuronate transport in via proton symport N-(2-Methyl-3-Chloro-4-Metoxyphenyl)-Anthranilic Acid, periplasmatic, no gene assigned.
- Tolfenamic Acid [cytosol] -> Tolfenamic Acid [periplasm]. beta-glucuronidase reaction product export Tolfenamic Acid, periplasmatic, no gene assigned.
- Tolfenamic Acid [extracellular space] <-> Tolfenamic Acid [periplasm]. Tolfenamic Acid diffusion extracellular to periplasm, no gene assigned.
- Telmisartan Glucuronide [extracellular space] <-> Telmisartan Glucuronide [periplasm]. Telmisartan Glucuronide diffusion extracellular to periplasm, no gene assigned.
- H+ [periplasm] + Telmisartan Glucuronide [periplasm] -> H+ [cytosol] + Telmisartan Glucuronide [cytosol]. Glucuronate transport in via proton symport Telmisartan Glucuronide, periplasmatic, no gene assigned.
- Telmisartan [cytosol] -> Telmisartan [periplasm]. beta-glucuronidase reaction product export Telmisartan, periplasmatic, no gene assigned.
- Telmisartan [extracellular space] <-> Telmisartan [periplasm]. Telmisartan diffusion extracellular to periplasm, no gene assigned.
- thiomethyl-conjugate-acetaminophen [cytosol] -> thiomethyl-conjugate-acetaminophen [periplasm]. beta-glucuronidase reaction product export thiomethyl-conjugate-acetaminophen, periplasmatic, no gene assigned.
- thiomethyl-conjugate-acetaminophen [extracellular space] <-> thiomethyl-conjugate-acetaminophen [periplasm]. thiomethyl-conjugate-acetaminophen diffusion extracellular to periplasm, no gene assigned.
- Trimethylamine N-oxide [extracellular space] <-> Trimethylamine N-oxide [periplasm]. Trimethylamine N-oxide diffusion extracellular to periplasm, no gene assigned.
- trimethylamine [extracellular space] <-> trimethylamine [periplasm]. trimethylamine diffusion extracellular to periplasm, no gene assigned.
- Tolcapone N-Acetyl Amino Glucuronide [extracellular space] <-> Tolcapone N-Acetyl Amino Glucuronide [periplasm]. Tolcapone N-Acetyl Amino Glucuronide diffusion extracellular to periplasm, no gene assigned.
- H+ [periplasm] + Tolcapone N-Acetyl Amino Glucuronide [periplasm] -> H+ [cytosol] + Tolcapone N-Acetyl Amino Glucuronide [cytosol]. Glucuronate transport in via proton symport Tolcapone N-Acetyl Amino Glucuronide, periplasmatic, no gene assigned.
- Tolcapone N-Acetyl Amino Metabolite [cytosol] -> Tolcapone N-Acetyl Amino Metabolite [periplasm]. beta-glucuronidase reaction product export Tolcapone N-Acetyl Amino Metabolite, periplasmatic, no gene assigned.
- Tolcapone N-Acetyl Amino Metabolite [extracellular space] <-> Tolcapone N-Acetyl Amino Metabolite [periplasm]. Tolcapone N-Acetyl Amino Metabolite diffusion extracellular to periplasm, no gene assigned.
- Tolcapone Amine Glucuronide [extracellular space] <-> Tolcapone Amine Glucuronide [periplasm]. Tolcapone Amine Glucuronide diffusion extracellular to periplasm, no gene assigned.
- H+ [periplasm] + Tolcapone Amine Glucuronide [periplasm] -> H+ [cytosol] + Tolcapone Amine Glucuronide [cytosol]. Glucuronate transport in via proton symport Tolcapone Amine Glucuronide, periplasmatic, no gene assigned.
- Tolcapone Amine Derivative [cytosol] -> Tolcapone Amine Derivative [periplasm]. beta-glucuronidase reaction product export Tolcapone Amine Derivative, periplasmatic, no gene assigned.
- Tolcapone Amine Derivative [extracellular space] <-> Tolcapone Amine Derivative [periplasm]. Tolcapone Amine Derivative diffusion extracellular to periplasm, no gene assigned.
- Tolcapone 3-Beta-D-Glucuronide [extracellular space] <-> Tolcapone 3-Beta-D-Glucuronide [periplasm]. Tolcapone 3-Beta-D-Glucuronide diffusion extracellular to periplasm, no gene assigned.
- H+ [periplasm] + Tolcapone 3-Beta-D-Glucuronide [periplasm] -> H+ [cytosol] + Tolcapone 3-Beta-D-Glucuronide [cytosol]. Glucuronate transport in via proton symport Tolcapone 3-Beta-D-Glucuronide, periplasmatic, no gene assigned.
- Tolcapone [cytosol] -> Tolcapone [periplasm]. beta-glucuronidase reaction product export Tolcapone?Ñ?è, periplasmatic, no gene assigned.
- Tolcapone [extracellular space] <-> Tolcapone [periplasm]. Tolcapone?Ñ?è diffusion extracellular to periplasm, no gene assigned.
- Tempol Hydroxylamine [cytosol] -> Tempol Hydroxylamine [periplasm]. beta-glucuronidase reaction product export Tempol Hydroxylamine, periplasmatic, no gene assigned.
- Tempol Hydroxylamine [extracellular space] <-> Tempol Hydroxylamine [periplasm]. Tempol Hydroxylamine diffusion extracellular to periplasm, no gene assigned.
- Tempol 1-O-Glucuronide And 4-O-Glucoside [extracellular space] <-> Tempol 1-O-Glucuronide And 4-O-Glucoside [periplasm]. Tempol 1-O-Glucuronide And 4-O-Glucoside diffusion extracellular to periplasm, no gene assigned.
- H+ [periplasm] + Tempol 1-O-Glucuronide And 4-O-Glucoside [periplasm] -> H+ [cytosol] + Tempol 1-O-Glucuronide And 4-O-Glucoside [cytosol]. Glucuronate transport in via proton symport Tempol 1-O-Glucuronide And 4-O-Glucoside, periplasmatic, no gene assigned.
- Tempol 4-O-Glucuronide [extracellular space] <-> Tempol 4-O-Glucuronide [periplasm]. Tempol 4-O-Glucuronide diffusion extracellular to periplasm, no gene assigned.
- H+ [periplasm] + Tempol 4-O-Glucuronide [periplasm] -> H+ [cytosol] + Tempol 4-O-Glucuronide [cytosol]. Glucuronate transport in via proton symport Tempol 4-O-Glucuronide, periplasmatic, no gene assigned.
- Tempol 4-O-Glucoside [cytosol] -> Tempol 4-O-Glucoside [periplasm]. beta-glucuronidase reaction product export Tempol 4-O-Glucoside, periplasmatic, no gene assigned.
- Tempol 4-O-Glucoside [extracellular space] <-> Tempol 4-O-Glucoside [periplasm]. Tempol 4-O-Glucoside diffusion extracellular to periplasm, no gene assigned.
- Trehalose [extracellular space] <-> Trehalose [periplasm]. Trehalose diffusion extracellular to periplasm, no gene assigned.
- Phosphoenolpyruvate [cytosol] + Trehalose [periplasm] -> Pyruvate [cytosol] + alpha,alpha-Trehalose 6-phosphate [cytosol]. trehalose transport via PEP:Pyr PTS, periplasmatic (EC 2.7.1.69), no gene assigned.
- L-tryptophan [extracellular space] <-> L-tryptophan [periplasm]. L-tryptophan diffusion extracellular to periplasm, no gene assigned.
- H+ [periplasm] + L-tryptophan [periplasm] <-> H+ [cytosol] + L-tryptophan [cytosol]. L-tryptophan reversible transport via proton symport, periplasmatic, no gene assigned.
- thiomethyl-sulphoxide-acetaminophen-glucuronide [extracellular space] <-> thiomethyl-sulphoxide-acetaminophen-glucuronide [periplasm]. thiomethyl-sulphoxide-acetaminophen-glucuronide diffusion extracellular to periplasm, no gene assigned.
- H+ [periplasm] + thiomethyl-sulphoxide-acetaminophen-glucuronide [periplasm] -> H+ [cytosol] + thiomethyl-sulphoxide-acetaminophen-glucuronide [cytosol]. Glucuronate transport in via proton symport thiomethyl-sulphoxide-acetaminophen-glucuronide, periplasmatic, no gene assigned.
- thiosulfate(2-) [extracellular space] <-> thiosulfate(2-) [periplasm]. thiosulfate(2-) diffusion extracellular to periplasm, no gene assigned.
- ATP [cytosol] + H2O [cytosol] + thiosulfate(2-) [periplasm] -> ADP [cytosol] + H+ [cytosol] + phosphate [cytosol] + thiosulfate(2-) [cytosol]. thiosulfate transport via ABC system, periplasmatic (EC 3.6.3.25), no gene assigned.
- tetradecanoate (n-C14:0) [extracellular space] <-> tetradecanoate (n-C14:0) [periplasm]. tetradecanoate (n-C14:0) diffusion extracellular to periplasm, no gene assigned.
- H+ [periplasm] + tetradecanoate (n-C14:0) [periplasm] -> H+ [cytosol] + tetradecanoate (n-C14:0) [cytosol]. Tetradecanoate transport via proton symport, periplasmatic, no gene assigned.
- L-tyrosine [extracellular space] <-> L-tyrosine [periplasm]. L-tyrosine diffusion extracellular to periplasm, no gene assigned.
- H+ [periplasm] + L-tyrosine [periplasm] <-> H+ [cytosol] + L-tyrosine [cytosol]. L-tyrosine reversible transport via proton symport, periplasmatic, no gene assigned.
- uracil [extracellular space] <-> uracil [periplasm]. uracil diffusion extracellular to periplasm, no gene assigned.
- H+ [periplasm] + uracil [periplasm] -> H+ [cytosol] + uracil [cytosol]. uracil transport in via proton symport, periplasmatic, no gene assigned.
- Uridine [extracellular space] <-> Uridine [periplasm]. Uridine diffusion extracellular to periplasm, no gene assigned.
- H+ [periplasm] + Uridine [periplasm] <-> H+ [cytosol] + Uridine [cytosol]. Uridine Transport in via Proton Symport Reversible, periplasmatic, no gene assigned.
- Sodium [periplasm] + Uridine [periplasm] -> Sodium [cytosol] + Uridine [cytosol]. Uridine Transport in via Sodium Symport, periplasmatic, no gene assigned.
- L-valine [extracellular space] <-> L-valine [periplasm]. L-valine diffusion extracellular to periplasm, no gene assigned.
- ATP [cytosol] + H2O [cytosol] + L-valine [periplasm] -> ADP [cytosol] + H+ [cytosol] + phosphate [cytosol] + L-valine [cytosol]. L-valine transport via ABC system, periplasmatic, no gene assigned.
- H+ [periplasm] + L-valine [periplasm] <-> H+ [cytosol] + L-valine [cytosol]. L-valine reversible transport via proton symport, periplasmatic, no gene assigned.
- Xanthine [extracellular space] <-> Xanthine [periplasm]. Xanthine diffusion extracellular to periplasm, no gene assigned.
- H+ [periplasm] + Xanthine [periplasm] -> H+ [cytosol] + Xanthine [cytosol]. xanthine transport in via proton symport, periplasmatic, no gene assigned.
- aldehydo-D-xylose [extracellular space] <-> aldehydo-D-xylose [periplasm]. aldehydo-D-xylose diffusion extracellular to periplasm, no gene assigned.
- ATP [cytosol] + H2O [cytosol] + aldehydo-D-xylose [periplasm] -> ADP [cytosol] + H+ [cytosol] + phosphate [cytosol] + aldehydo-D-xylose [cytosol]. D-xylose transport via ABC system, periplasmatic, no gene assigned.
- aldehydo-D-xylose [periplasm] <-> aldehydo-D-xylose [cytosol]. D-Xylose Reversible Transport, periplasmatic, no gene assigned.
- Zinc [extracellular space] <-> Zinc [periplasm]. Zinc diffusion extracellular to periplasm, no gene assigned.
- ATP [cytosol] + H2O [cytosol] + Zinc [periplasm] -> ADP [cytosol] + H+ [cytosol] + phosphate [cytosol] + Zinc [cytosol]. zinc transport via ABC system, periplasmatic (EC 3.6.3.5), no gene assigned.